Pathway: Pyrimidine metabolism - Streptococcus dysgalactiae subsp. equisimilis GGS_124
KEGG pathway sds00240
Organism: Streptococcus dysgalactiae subsp. equisimilis GGS_124 (Prokaryotes > Bacteria > Bacilli > Streptococcus)
Derived from the reference map by orthology, which does not show that the pathway is active here.
Class: Metabolism > Nucleotide metabolism

## Pyrimidine deoxyribonucleotide biosynthesis, UDP => dTTP (module M00938, complete in this genome)
(1) UDP => dUDP. dUDP + Thioredoxin disulfide + H2O <=> Thioredoxin + UDP (R02018, EC 1.17.4.1). Catalysed by ribonucleoside-diphosphate reductase alpha chain: nrdE1 (SDEG_0476), nrdE.2 (SDEG_1423); ribonucleoside-diphosphate reductase beta chain: nrdF1 (SDEG_0474), nrdF (SDEG_1424).
(2) dUDP <=> dUTP. ATP + dUDP <=> ADP + dUTP (R02331, EC 2.7.4.6). Catalysed by nucleoside-diphosphate kinase: ndk (SDEG_1223).
(3) dUTP => dUMP. dUTP + H2O <=> dUMP + Diphosphate (R02100, EC 3.6.1.23). Catalysed by dUTP diphosphatase: dut (SDEG_1974).
(4) dUMP => dTMP. dUMP + 5,10-Methylenetetrahydrofolate <=> Dihydrofolate + dTMP (R02101, EC 2.1.1.45). Catalysed by thymidylate synthase: thyA (SDEG_0845).
(5) dTMP => dTDP. ATP + dTMP <=> ADP + dTDP (R02094, EC 2.7.4.9). Catalysed by dTMP kinase: tmk (SDEG_0449).
(6) dTDP <=> dTTP. ATP + dTDP <=> ADP + dTTP (R02093, EC 2.7.4.6). Catalysed by nucleoside-diphosphate kinase: ndk.

## Pyrimidine ribonucleotide biosynthesis, UMP => UDP/UTP,CDP/CTP (module M00052, complete in this genome)
(1) UMP <=> UDP. ATP + UMP <=> ADP + UDP (R00158, EC 2.7.4.22). Catalysed by uridylate kinase: pyrH (SDEG_0497).
(2) UDP <=> UTP. ATP + UDP <=> ADP + UTP (R00156, EC 2.7.4.6). Catalysed by nucleoside-diphosphate kinase: ndk.
(3) UTP => CTP. ATP + UTP + Ammonia <=> ADP + Orthophosphate + CTP (R00571, EC 6.3.4.2). Catalysed by CTP synthase: pyrG (SDEG_0329). Alternatively: ATP + UTP + L-Glutamine + H2O <=> ADP + Orthophosphate + CTP + L-Glutamate (R00573, EC 6.3.4.2). Catalysed by CTP synthase: pyrG.
(4) CTP <=> CDP. ATP + CDP <=> ADP + CTP (R00570, EC 2.7.4.6). Catalysed by nucleoside-diphosphate kinase: ndk.

## Deoxyribonucleotide biosynthesis, ADP/GDP/CDP/UDP => dATP/dGTP/dCTP/dUTP (module M00053, complete in this genome)
(1) ADP => dADP. dADP + Thioredoxin disulfide + H2O <=> Thioredoxin + ADP (R02017, EC 1.17.4.1). Catalysed by ribonucleoside-diphosphate reductase alpha chain: nrdE1, nrdE.2; ribonucleoside-diphosphate reductase beta chain: nrdF1, nrdF.
(2) dADP => dATP. ATP + dADP <=> ADP + dATP (R01137, EC 2.7.4.6). Catalysed by nucleoside-diphosphate kinase: ndk.
(3) New starting compound: GDP => dGDP. dGDP + Thioredoxin disulfide + H2O <=> GDP + Thioredoxin (R02019, EC 1.17.4.1). Catalysed by ribonucleoside-diphosphate reductase alpha chain: nrdE1, nrdE.2; ribonucleoside-diphosphate reductase beta chain: nrdF1, nrdF.
(4) dGDP => dGTP. ATP + dGDP <=> ADP + dGTP (R01857, EC 2.7.4.6). Catalysed by nucleoside-diphosphate kinase: ndk.
(5) New starting compound: CDP => dCDP. dCDP + Thioredoxin disulfide + H2O <=> Thioredoxin + CDP (R02024, EC 1.17.4.1). Catalysed by ribonucleoside-diphosphate reductase alpha chain: nrdE1, nrdE.2; ribonucleoside-diphosphate reductase beta chain: nrdF1, nrdF.
(6) dCDP <=> dCTP. ATP + dCDP <=> ADP + dCTP (R02326, EC 2.7.4.6). Catalysed by nucleoside-diphosphate kinase: ndk.
(7) New starting compound: UDP => dUDP. Reaction R02018 (nrdE1, nrdE.2, nrdF1, nrdF), as in step 1 of module M00938.
(8) dUDP <=> dUTP. Reaction R02331 (ndk), as in step 2 of module M00938.

## De novo pyrimidine biosynthesis, glutamine (+ PRPP) => UMP (module M00051, partly present)
(1) L-Glutamine => Carbamoyl phosphate. 2 ATP + L-Glutamine + HCO3- + H2O <=> 2 ADP + Orthophosphate + L-Glutamate + Carbamoyl phosphate (R00575, EC 6.3.5.5). Catalysed by carbamoyl-phosphate synthase large subunit: carB (SDEG_0797); carbamoyl-phosphate synthase small subunit: carA (SDEG_0796).
(2) Carbamoyl phosphate => N-Carbamoyl-L-aspartate. Reaction R01397. No gene is listed for this step.
(3) N-Carbamoyl-L-aspartate <=> (S)-Dihydroorotate. (S)-Dihydroorotate + H2O <=> N-Carbamoyl-L-aspartate (R01993, EC 3.5.2.3). Catalysed by dihydroorotase: pyrC (SDEG_1176).
(4) (S)-Dihydroorotate <=> Orotate. (S)-Dihydroorotate + Fumarate <=> Orotate + Succinate (R01867, EC 1.3.98.1). Catalysed by dihydroorotate dehydrogenase (fumarate): pyrD (SDEG_1471).
(5) Orotate + 5-Phospho-alpha-D-ribose 1-diphosphate <=> Orotidine 5'-phosphate. Orotidine 5'-phosphate + Diphosphate <=> Orotate + 5-Phospho-alpha-D-ribose 1-diphosphate (R01870, EC 2.4.2.10). Catalysed by orotate phosphoribosyltransferase: pyrE (SDEG_1184).
(6) Orotidine 5'-phosphate => UMP. Orotidine 5'-phosphate <=> UMP + CO2 (R00965, EC 4.1.1.23). Catalysed by orotidine-5'-phosphate decarboxylase: pyrF (SDEG_1185).

## Further reactions
  3-Oxopropanoate => 3-Hydroxypropanoate. 3-Hydroxypropanoate + NADP+ <=> 3-Oxopropanoate + NADPH + H+ (R09289, EC 1.1.1.-). Catalysed by 3-hydroxy acid dehydrogenase / malonic semialdehyde reductase: SDEG_0890.
  Uracil => UMP. UMP + Diphosphate <=> Uracil + 5-Phospho-alpha-D-ribose 1-diphosphate (R00966, EC 2.4.2.9). Catalysed by uracil phosphoribosyltransferase: upp (SDEG_0438); pyrimidine operon attenuation protein / uracil phosphoribosyltransferase: pyrR (SDEG_0793).
  UMP => Uridine. UMP + H2O <=> Uridine + Orthophosphate (R00963, EC 3.1.3.-). Catalysed by pyrimidine 5'-nucleotidase: SDEG_1203.
  Uridine => UMP. ATP + Uridine <=> ADP + UMP (R00964, EC 2.7.1.48). Catalysed by uridine kinase: SDEG_1288, udk (SDEG_1379).
  Uridine => UMP. UTP + Uridine <=> UDP + UMP (R00967). Catalysed by uridine kinase: SDEG_1288, udk.
  Uridine => UMP. GTP + Uridine <=> GDP + UMP (R00968, EC 2.7.1.48). Catalysed by uridine kinase: SDEG_1288, udk.
  Uridine => UMP. ITP + Uridine <=> IDP + UMP (R00970). Catalysed by uridine kinase: SDEG_1288, udk.
  Uridine <=> Uracil. Uridine + Orthophosphate <=> Uracil + alpha-D-Ribose 1-phosphate (R01876, EC 2.4.2.2). Catalysed by pyrimidine-nucleoside phosphorylase: pdp (SDEG_1050).
  Uridine => UMP. dGTP + Uridine <=> dGDP + UMP (R01880). Catalysed by uridine kinase: SDEG_1288, udk.
  Uridine => UMP. dTTP + Uridine <=> dTDP + UMP (R02097). Catalysed by uridine kinase: SDEG_1288, udk.
  Uridine => UMP. dCTP + Uridine <=> dCDP + UMP (R02327). Catalysed by uridine kinase: SDEG_1288, udk.
  Uridine => UMP. dUTP + Uridine <=> dUDP + UMP (R02332). Catalysed by uridine kinase: SDEG_1288, udk.
  dUMP => dUDP. ATP + dUMP <=> ADP + dUDP (R02098, EC 2.7.4.9). Catalysed by dTMP kinase: tmk.
  dUMP => Deoxyuridine. dUMP + H2O <=> Deoxyuridine + Orthophosphate (R02102, EC 3.1.3.-). Catalysed by pyrimidine 5'-nucleotidase: SDEG_1203.
  Deoxyuridine => dUMP. ATP + Deoxyuridine <=> ADP + dUMP (R02099, EC 2.7.1.21). Catalysed by thymidine kinase: tdk (SDEG_0899).
  Deoxyuridine <=> Uracil. Deoxyuridine + Orthophosphate <=> Uracil + 2-Deoxy-D-ribose 1-phosphate (R02484, EC 2.4.2.2). Catalysed by pyrimidine-nucleoside phosphorylase: pdp.
  dTMP => Thymidine. dTMP + H2O <=> Thymidine + Orthophosphate (R01569, EC 3.1.3.-). Catalysed by pyrimidine 5'-nucleotidase: SDEG_1203.
  Thymidine => dTMP. ATP + Thymidine <=> ADP + dTMP (R01567, EC 2.7.1.21). Catalysed by thymidine kinase: tdk.
  Thymidine <=> Thymine + 2-Deoxy-D-ribose 1-phosphate. Thymidine + Orthophosphate <=> Thymine + 2-Deoxy-D-ribose 1-phosphate (R01570, EC 2.4.2.2). Catalysed by pyrimidine-nucleoside phosphorylase: pdp.
  dTTP => dTMP. dTTP + H2O <=> dTMP + Diphosphate (R11323, EC 3.6.1.-). Catalysed by nucleoside triphosphate pyrophosphatase: SDEG_0189.
  UTP => UMP. UTP + H2O <=> UMP + Diphosphate (R00662, EC 3.6.1.-). Catalysed by nucleoside triphosphate pyrophosphatase: SDEG_0189.
  UTP => dUTP. dUTP + Thioredoxin disulfide + H2O <=> UTP + Thioredoxin (R02023, EC 1.17.4.2). Catalysed by ribonucleoside-triphosphate reductase (thioredoxin): nrdD (SDEG_2078).
  UTP => dUTP. UTP + Formate <=> dUTP + CO2 + H2O (R11635, EC 1.1.98.6). Catalysed by ribonucleoside-triphosphate reductase (formate): nrdD.
  CTP => CMP. CTP + H2O <=> CMP + Diphosphate (R00515, EC 3.6.1.-). Catalysed by nucleoside triphosphate pyrophosphatase: SDEG_0189.
  Cytosine <=> Cytidine. Cytidine + Orthophosphate <=> Cytosine + alpha-D-Ribose 1-phosphate (R02296, EC 2.4.2.2). Catalysed by pyrimidine-nucleoside phosphorylase: pdp.
  Cytidine => CMP. ATP + Cytidine <=> ADP + CMP (R00513, EC 2.7.1.48). Catalysed by uridine kinase: SDEG_1288, udk.
  CMP => Cytidine. CMP + H2O <=> Cytidine + Orthophosphate (R00511, EC 3.1.3.-). Catalysed by pyrimidine 5'-nucleotidase: SDEG_1203.
  Cytidine => CMP. UTP + Cytidine <=> UDP + CMP (R00516). Catalysed by uridine kinase: SDEG_1288, udk.
  CMP <=> CDP. ATP + CMP <=> ADP + CDP (R00512, EC 2.7.4.25). Catalysed by CMP/dCMP kinase: cmk (SDEG_0769).
  dCMP => dUMP. dCMP + H2O <=> dUMP + Ammonia (R01663, EC 3.5.4.12). Catalysed by dCMP deaminase: comEB (SDEG_1877).
  dCMP => Deoxycytidine. dCMP + H2O <=> Deoxycytidine + Orthophosphate (R01664, EC 3.1.3.-). Catalysed by pyrimidine 5'-nucleotidase: SDEG_1203.
  dCMP <=> dCDP. ATP + dCMP <=> ADP + dCDP (R01665, EC 2.7.4.25). Catalysed by CMP/dCMP kinase: cmk.
  2'-Deoxy-5-hydroxymethylcytidine-5'-diphosphate => 2'-Deoxy-5-hydroxymethylcytidine-5'-triphosphate. 2'-Deoxy-5-hydroxymethylcytidine-5'-diphosphate + ATP <=> 2'-Deoxy-5-hydroxymethylcytidine-5'-triphosphate + ADP (R00139, EC 2.7.4.6). Catalysed by nucleoside-diphosphate kinase: ndk.
  Deoxycytidine => Deoxyuridine. Deoxycytidine + H2O <=> Deoxyuridine + Ammonia (R02485, EC 3.5.4.5). Catalysed by cytidine deaminase: cdd (SDEG_1048).
  Cytidine => CMP. GTP + Cytidine <=> GDP + CMP (R00517, EC 2.7.1.48). Catalysed by uridine kinase: SDEG_1288, udk.
  Cytidine => CMP. dATP + Cytidine <=> dADP + CMP (R01548). Catalysed by uridine kinase: SDEG_1288, udk.
  Cytidine => Uridine. Cytidine + H2O <=> Uridine + Ammonia (R01878, EC 3.5.4.5). Catalysed by cytidine deaminase: cdd.
  Cytidine => CMP. dGTP + Cytidine <=> dGDP + CMP (R02091). Catalysed by uridine kinase: SDEG_1288, udk.
  Cytidine => CMP. dCTP + Cytidine <=> dCDP + CMP (R02371). Catalysed by uridine kinase: SDEG_1288, udk.
  Cytidine => CMP. dUTP + Cytidine <=> dUDP + CMP (R02372). Catalysed by uridine kinase: SDEG_1288, udk.
  CTP => dCTP. dCTP + Thioredoxin disulfide + H2O <=> CTP + Thioredoxin (R02022, EC 1.17.4.2). Catalysed by ribonucleoside-triphosphate reductase (thioredoxin): nrdD.
  CTP => dCTP. CTP + Formate <=> dCTP + CO2 + H2O (R11636, EC 1.1.98.6). Catalysed by ribonucleoside-triphosphate reductase (formate): nrdD.

## Other genes on the map
  SDEG_0825: putative cell surface 5'-nucleotidase

## Compounds on the reference map, across all species
UDP; UDP-glucose; DNA; RNA; CMP; CTP; L-Glutamine; UTP; Urea; beta-Alanine; UMP; Uracil; CDP; 5-Phospho-alpha-D-ribose 1-diphosphate; Carbamoyl phosphate; Thymine; Thymidine; 3-Oxopropanoate; dCMP; Orotate; Uridine; (S)-Dihydroorotate; Thioredoxin; Thioredoxin disulfide; dTDP; dTMP; dUMP; Cytosine; Malonate; 5,6-Dihydrouracil; N-Carbamoyl-L-aspartate; dCTP; dTTP; dUTP; Cytidine; Deoxyuridine; 2-Deoxy-D-ribose 1-phosphate; dCDP; Barbiturate; Deoxycytidine; 5,6-Dihydrothymine; 3-Hydroxypropanoate; Orotidine 5'-phosphate; Pseudouridine 5'-phosphate; dUDP; 3'-UMP; Carbamate; Pseudouridine; Methylmalonate; 2',3'-Cyclic CMP; 2',3'-Cyclic UMP; 5-Methylcytosine; 3-Ureidopropionate; 5-Hydroxymethyldeoxycytidylate; 3-Ureidoisobutyrate; 3-Aminoisobutyric acid; 5-Methylbarbiturate; 3'-CMP; P1,P4-Bis(5'-uridyl) tetraphosphate; 2'-Deoxy-5-hydroxymethylcytidine-5'-diphosphate; 2'-Deoxy-5-hydroxymethylcytidine-5'-triphosphate; 3-Oxo-3-ureidopropanoate; (Z)-3-Ureidoacrylate peracid; (Z)-3-Peroxyaminoacrylate; Aminoacrylate; Ureidoacrylate

## Modules complete in this genome
  Pyrimidine ribonucleotide biosynthesis, UMP => UDP/UTP,CDP/CTP (M00052)
  Deoxyribonucleotide biosynthesis, ADP/GDP/CDP/UDP => dATP/dGTP/dCTP/dUTP (M00053)
  Pyrimidine deoxyribonucleotide biosynthesis, UDP => dTTP (M00938)
